# Two-component system - Cupriavidus sp. USMAA2-4
KEGG pathway cuu02020
Organism: Cupriavidus sp. USMAA2-4 (Prokaryotes > Bacteria > Betaproteobacteria > Cupriavidus)
Genes are placed on KEGG's reference pathway by orthology. The organism may not use every step.
Class: Environmental Information Processing > Signal transduction

Interactions and regulation (reference wiring, genes placed by orthology):
  Key: -> activation, -| inhibition, => induced expression, =| repressed expression, --- binding, -+- dissociation, ..> indirect effect, -/- lost interaction, ... state change.
  Orthophosphate is linked to BKK79_17930 [phoR] (relation type not given)
  BKK79_17930 [phoR] -> BKK79_17925 [phoB] (phosphorylation)
  BKK79_17925 [phoB] => BKK79_09305 [ALP]/BKK79_09310 [ALP]/BKK79_30185 [ALP]
  Potassium cation is linked to BKK79_00595 [envZ]/BKK79_07390 [envZ]/BKK79_19550 [envZ] (relation type not given)
  BKK79_00595 [envZ]/BKK79_07390 [envZ]/BKK79_19550 [envZ] -> ompR/BKK79_00600 [ompR]/BKK79_19555 [ompR] (phosphorylation)
  D-Glucose is linked to BKK79_01265 [rcsC] (relation type not given)
  Copper is linked to BKK79_08510 [cusS] group (BKK79_08510 [cusS], BKK79_32820 [cusS], BKK79_33525 [cusS], BKK79_36325 [cusS], BKK79_37475 [cusS], BKK79_38355 [cusS]) (relation type not given)
  BKK79_08510 [cusS] group -> BKK79_08515 [cusR] group (BKK79_08515 [cusR], BKK79_32815 [cusR], BKK79_33530 [cusR], BKK79_36320 [cusR], BKK79_37470 [cusR], BKK79_38350 [cusR]) (phosphorylation)
  BKK79_08515 [cusR] group => BKK79_06925 [cusC]/BKK79_28170 [cusC]; BKK79_36405 [cusF]; BKK79_06920 [cusB]/BKK79_28175 [cusB]
  BKK79_01275 [evgS]/BKK79_17680 [evgS] -> BKK79_01270 [evgA]/BKK79_07875 [evgA]/BKK79_25910 [evgA] (phosphorylation)
  Potassium cation -> BKK79_10045 [kdpD]
  BKK79_10045 [kdpD] -> BKK79_10040 [kdpE] (phosphorylation)
  BKK79_10040 [kdpE] => BKK79_10060 [kdpA]; BKK79_10055 [kdpB]; BKK79_10050 [kdpC]
  BKK79_07420 [tctE] group (BKK79_07420 [tctE], BKK79_11105 [tctE], BKK79_11335 [tctE], BKK79_18145 [tctE], BKK79_32950 [tctE]) -> BKK79_07425 [tctD]/BKK79_11100 [tctD]/BKK79_32955 [tctD] (phosphorylation)
  BKK79_07425 [tctD]/BKK79_11100 [tctD]/BKK79_32955 [tctD] => BKK79_11120 [tctA] group (BKK79_11120 [tctA], BKK79_16500 [tctA], BKK79_23050 [tctA], BKK79_33770 [tctA]); BKK79_11115 [tctB]/BKK79_23055 [tctB]/BKK79_33775 [tctB]; BKK79_07430 [tctC]/BKK79_11110 [tctC]/BKK79_29045 [tctC]
  BKK79_03100 [glnD] -> BKK79_05965 [glnB]
  BKK79_05965 [glnB] -> BKK79_18400 [glnL]
  BKK79_18400 [glnL] -> BKK79_18405 [glnG] (phosphorylation)
  Zinc cation/Lead is linked to BKK79_27200 [zraS] (relation type not given)
  Nitrogen is linked to BKK79_18400 [glnL] and BKK79_11265 [ntrY] (relation type not given)
  BKK79_11265 [ntrY] -> BKK79_11270 [ntrX] (phosphorylation)
  Succinate/(S)-Malate/L-Aspartate is linked to BKK79_08970 [dctB] (relation type not given)
  BKK79_08970 [dctB] -> BKK79_08965 [dctD] (phosphorylation)
  BKK79_08965 [dctD] => BKK79_08975 [dctA]/BKK79_11830 [dctA]/BKK79_29105 [dctA]
  BKK79_13660 [pilS] -> the complex of BKK79_13665 [pilR] + BKK79_08610 [rpoN] (phosphorylation)
  the complex of BKK79_13665 [pilR] + BKK79_08610 [rpoN] => BKK79_07590 [pilA]
  the complex of BKK79_06015 [pilJ] + BKK79_06010 [chpA] + BKK79_06020 [pilI] -> BKK79_06025 [pilH] (phosphorylation)
  the complex of BKK79_26395 [cheA] + BKK79_02675 [aer] group (BKK79_02675 [aer], BKK79_26360 [aer], BKK79_34610 [aer], BKK79_18590 [tsr], BKK79_24865 [tsr], BKK79_01745 [mcp], BKK79_03960 [mcp], BKK79_10415 [mcp], BKK79_21930 [mcp], BKK79_22695 [mcp], BKK79_24160 [mcp], BKK79_24355 [mcp], BKK79_25025 [mcp], BKK79_26365 [mcp], BKK79_30625 [mcp], BKK79_30745 [mcp], BKK79_31960 [mcp], BKK79_33435 [mcp]) + BKK79_26355 [cheW]/BKK79_26400 [cheW] -> BKK79_26350 [cheY]/BKK79_26420 [cheY]; BKK79_26415 [cheB] group (BKK79_26415 [cheB], BKK79_01055 [cheBR], BKK79_06220 [cheBR], BKK79_20950 [cheBR]); BKK79_29825 [cheV] (phosphorylation)
  BKK79_26415 [cheB] group -| BKK79_02675 [aer] group (demethylation)
  BKK79_26405 [cheR] group (BKK79_26405 [cheR], BKK79_01055 [cheBR], BKK79_06220 [cheBR], BKK79_20950 [cheBR]) -> BKK79_02675 [aer] group (methylation)
  BKK79_33710 [parR] => BKK79_11740 [mexY]
  the complex of BKK79_23005 [wspA] + BKK79_23010 [wspB]/BKK79_23020 [wspD] + BKK79_23025 [wspE] -> BKK79_23035 [wspR]; BKK79_23030 [wspF] (phosphorylation)
  BKK79_23030 [wspF] -| BKK79_23005 [wspA] (demethylation)
  BKK79_23035 [wspR] is linked to 3',5'-Cyclic diGMP (relation type not given)
  BKK79_23015 [wspC] -> BKK79_23005 [wspA] (methylation)
  CAI-1 is linked to BKK79_22205 [cqsS] (relation type not given)
  BKK79_08610 [rpoN] => BKK79_06480 [aauS]
  BKK79_06480 [aauS] -> BKK79_06485 [aauR] (phosphorylation)
  BKK79_06485 [aauR] => BKK79_02570 [aspQ]; BKK79_08175 [gltL]; BKK79_08180 [gltK]; BKK79_08185 [gltJ]; BKK79_05880 [gltI]/BKK79_08190 [gltI]/BKK79_08490 [gltI]
  L-Glutamate is linked to BKK79_06480 [aauS] (relation type not given)
  BKK79_09545 [regB] -> BKK79_09550 [regA] (phosphorylation)
  BKK79_09550 [regA] => BKK79_11940 [CYC]/BKK79_30750 [CYC]/BKK79_34035 [CYC]; BKK79_12775 [UQCRFS1]; BKK79_12780 [CYTB]; BKK79_12785 [CYC1]; BKK79_18470 [ccoN]; BKK79_18475 [ccoO]; BKK79_18480 [ccoQ]; BKK79_18485 [ccoP]; BKK79_02370 [cydA] group (BKK79_02370 [cydA], BKK79_22665 [cydA], BKK79_23590 [cydA], BKK79_23630 [cydA], BKK79_30980 [cydA], BKK79_33175 [cydA]); BKK79_02365 [cydB] group (BKK79_02365 [cydB], BKK79_22670 [cydB], BKK79_23595 [cydB], BKK79_23625 [cydB], BKK79_30975 [cydB], BKK79_33170 [cydB]); BKK79_02360 [cydX]/BKK79_33165 [cydX]
  3-Hydroxy-palmitic acid methyl ester is linked to BKK79_14075 [phcS] (relation type not given)
  BKK79_14075 [phcS] -> BKK79_14080 [phcR] (phosphorylation)
  BKK79_14080 [phcR] -| BKK79_13940 [phcA] (indirect effect)
  BKK79_13940 [phcA] => BKK79_02525 [xpsR]
  BKK79_13940 [phcA] =| BKK79_22300 [fecI]/BKK79_31860 [fecI]; BKK79_02260 [fecR] group (BKK79_02260 [fecR], BKK79_03770 [fecR], BKK79_22305 [fecR], BKK79_29190 [fecR], BKK79_29215 [fecR], BKK79_29235 [fecR], BKK79_31070 [fecR], BKK79_31865 [fecR]); BKK79_13660 [pilS]; BKK79_13665 [pilR]
  BKK79_02525 [xpsR] =| BKK79_06530 [wza] group (BKK79_06530 [wza], BKK79_06685 [wza], BKK79_25430 [wza], BKK79_37120 [wza])
  BKK79_02525 [xpsR] => BKK79_04225 [wzb]/BKK79_25425 [wzb]; BKK79_25400 [etk-wzc]/BKK79_25420 [etk-wzc]
  BKK79_28960 [flgM] -| BKK79_28945 [fliA]

Genes:
  BKK79_17930: phosphate regulon sensor histidine kinase PhoR [K07636; EC 2.7.13.3]
  BKK79_17925: phosphate regulon transcriptional regulatory protein PhoB [K07657]
  BKK79_09305: alkaline phosphatase [K01077; EC 3.1.3.1]
  BKK79_09310: alkaline phosphatase [K01077; EC 3.1.3.1]
  BKK79_30185: alkaline phosphatase [K01077; EC 3.1.3.1]
  BKK79_20905: metallophosphatase [K01113; EC 3.1.3.1]
  BKK79_17900: phosphate ABC transporter substrate-binding protein PstS [K02040]
  BKK79_22115: phosphate ABC transporter substrate-binding protein PstS [K02040]
  BKK79_27655: phosphate ABC transporter substrate-binding protein PstS [K02040]
  BKK79_30680: phosphate ABC transporter substrate-binding protein PstS [K02040]
  BKK79_31755: acid phosphatase [K09474; EC 3.1.3.2]
  BKK79_00595: two-component sensor histidine kinase [K07638; EC 2.7.13.3]
  BKK79_07390: two-component sensor histidine kinase [K07638; EC 2.7.13.3]
  BKK79_19550: two-component sensor histidine kinase [K07638; EC 2.7.13.3]
  BKK79_00600: two-component system response regulator OmpR [K07659]
  ompR (BKK79_07395): two-component system response regulator OmpR [K07659]
  BKK79_19555: DNA-binding response regulator [K07659]
  BKK79_17385: serine peptidase [K04771; EC 3.4.21.107]
  BKK79_21560: hypothetical protein [K04771; EC 3.4.21.107]
  BKK79_26045: peptidase [K04771; EC 3.4.21.107]
  BKK79_29295: peptidase [K04771; EC 3.4.21.107]
  BKK79_33870: peptidase [K04771; EC 3.4.21.107]
  BKK79_06415: efflux transporter periplasmic adaptor subunit [K07799]
  BKK79_07400: efflux transporter periplasmic adaptor subunit [K07799]
  BKK79_11155: efflux transporter periplasmic adaptor subunit [K07799]
  BKK79_06420: acriflavine resistance protein B [K07788]
  BKK79_07405: multidrug transporter subunit MdtC [K07788]
  BKK79_11150: acriflavine resistance protein B [K07788]
  BKK79_07410: acriflavin resistance protein [K07789]
  BKK79_08510: two-component sensor histidine kinase [K07644; EC 2.7.13.3]
  BKK79_32820: two-component sensor histidine kinase [K07644; EC 2.7.13.3]
  BKK79_33525: two-component sensor histidine kinase [K07644; EC 2.7.13.3]
  BKK79_36325: two-component sensor histidine kinase [K07644; EC 2.7.13.3]
  BKK79_37475: two-component sensor histidine kinase [K07644; EC 2.7.13.3]
  BKK79_38355: two-component sensor histidine kinase [K07644; EC 2.7.13.3]
  BKK79_08515: DNA-binding response regulator [K07665]
  BKK79_32815: DNA-binding response regulator [K07665]
  BKK79_33530: DNA-binding response regulator [K07665]
  BKK79_36320: DNA-binding response regulator [K07665]
  BKK79_37470: DNA-binding response regulator [K07665]
  BKK79_38350: DNA-binding response regulator [K07665]
  BKK79_06925: transporter [K07796]
  BKK79_28170: transporter [K07796]
  BKK79_36405: hypothetical protein [K07810]
  BKK79_06920: efflux transporter periplasmic adaptor subunit [K07798]
  BKK79_28175: efflux transporter periplasmic adaptor subunit [K07798]
  BKK79_03965: flagellar transcriptional activator FlhD [K02403]
  BKK79_26375: flagellar transcriptional activator FlhD [K02403]
  BKK79_26380: transcriptional regulator FlhC [K02402]
  BKK79_22705: hypothetical protein [K02406]
  BKK79_28945: RNA polymerase sigma factor FliA [K02405]
  BKK79_26385: flagellar motor stator protein MotA [K02556]
  BKK79_10045: two-component sensor histidine kinase [K07646; EC 2.7.13.3]
  BKK79_10040: two-component system response regulator KdpE [K07667]
  BKK79_10060: potassium-transporting ATPase subunit KdpA [K01546]
  BKK79_10055: potassium-transporting ATPase subunit B [K01547; EC 7.2.2.6]
  BKK79_10050: potassium-transporting ATPase subunit C [K01548]
  BKK79_07420: histidine kinase [K07649; EC 2.7.13.3]
  BKK79_11105: histidine kinase [K07649; EC 2.7.13.3]
  BKK79_11335: histidine kinase [K07649; EC 2.7.13.3]
  BKK79_18145: hypothetical protein [K07649; EC 2.7.13.3]
  BKK79_32950: sensor histidine kinase [K07649; EC 2.7.13.3]
  BKK79_07425: DNA-binding response regulator [K07774]
  BKK79_11100: DNA-binding response regulator [K07774]
  BKK79_32955: DNA-binding response regulator [K07774]
  BKK79_11120: tripartite tricarboxylate transporter TctA [K07793]
  BKK79_16500: hypothetical protein [K07793]
  BKK79_23050: hypothetical protein [K07793]
  BKK79_33770: hypothetical protein [K07793]
  BKK79_11115: ripartite tricarboxylate transport (TTT) family transport protein [K07794]
  BKK79_23055: hypothetical protein [K07794]
  BKK79_33775: tripartite tricarboxylate transporter TctB [K07794]
  BKK79_07430: tricarboxylic transporter [K07795]
  BKK79_11110: C4-dicarboxylate ABC transporter substrate-binding protein [K07795]
  BKK79_29045: 3-phosphoglycerate dehydrogenase [K07795]
  BKK79_08765: heme A synthase [K02259; EC 1.17.99.9]
  BKK79_10845: chromosomal replication initiation protein DnaA [K02313]
  BKK79_33710: DNA-binding response regulator [K18073]
  BKK79_11740: aminoglycoside transporter [K18095]
  BKK79_31105: vancomycin resistance protein [K18346]
  BKK79_17040: CoA ester lyase [K01644; EC 4.1.3.34]
  BKK79_22635: hypothetical protein [K01644; EC 4.1.3.34]
  BKK79_26510: CoA ester lyase [K01644; EC 4.1.3.34]
  BKK79_28330: CoA ester lyase [K01644; EC 4.1.3.34]
  BKK79_29080: CoA ester lyase [K01644; EC 4.1.3.34]
  BKK79_34750: DNA-binding response regulator [K07684]
  BKK79_01265: hypothetical protein [K07677; EC 2.7.13.3]
  BKK79_19190: DNA-binding response regulator [K07687]
  BKK79_23210: DNA-binding response regulator [K07687]
  BKK79_01275: hypothetical protein [K07679; EC 2.7.13.3]
  BKK79_17680: hypothetical protein [K07679; EC 2.7.13.3]
  BKK79_01270: DNA-binding response regulator [K07690]
  BKK79_07875: hypothetical protein [K07690]
  BKK79_25910: DNA-binding response regulator [K07690]
  BKK79_29515: class C beta-lactamase [K01467; EC 3.5.2.6]
  BKK79_05090: fatty acid desaturase [K10255; EC 1.14.19.23, 1.14.19.45]
  BKK79_01250: usher CupC3 [K07347]
  BKK79_19210: hypothetical protein [K07347]
  BKK79_06100: pilus assembly protein PilA [K02651]
  BKK79_06105: pilus assembly protein [K02651]
  BKK79_07750: hypothetical protein [K02651]
  BKK79_07770: pilus assembly protein [K02651]
  BKK79_26220: pilus assembly protein [K02651]
  BKK79_06120: Flp pilus assembly protein CpaB [K02279]
  BKK79_07745: Flp pilus assembly protein CpaB [K02279]
  BKK79_26235: Flp pilus assembly protein CpaB [K02279]
  BKK79_07740: hypothetical protein [K02280]
  BKK79_26240: hypothetical protein [K02280]
  BKK79_06135: pilus assembly protein CpaE [K02282]
  BKK79_26245: pilus assembly protein [K02282]
  BKK79_06140: pilus assembly protein CpaF [K02283; EC 7.4.2.8]
  BKK79_07735: hypothetical protein [K02283; EC 7.4.2.8]
  BKK79_26250: pilus assembly protein CpaF [K02283; EC 7.4.2.8]
  BKK79_06145: pilus assembly protein TadB [K12510]
  BKK79_07730: secretion system protein F [K12510]
  BKK79_26255: hypothetical protein [K12510]
  BKK79_06150: type II secretion system protein [K12511]
  BKK79_07725: secretion system protein F [K12511]
  BKK79_26260: pilus assembly protein TadC [K12511]
  BKK79_26265: pilus assembly protein TadD [K27079]
  BKK79_26275: hypothetical protein [K27080]
  BKK79_03100: [protein-PII] uridylyltransferase [K00990; EC 2.7.7.59]
  BKK79_05965: transcriptional regulator [K04751]
  BKK79_18400: PAS domain-containing sensor histidine kinase [K07708; EC 2.7.13.3]
  BKK79_18405: nitrogen regulation protein NR(I) [K07712]
  BKK79_11265: PAS domain-containing sensor histidine kinase [K13598; EC 2.7.13.3]
  BKK79_11270: two-component system response regulator [K13599]
  BKK79_27200: two-component sensor histidine kinase [K07709; EC 2.7.13.3]
  BKK79_33335: short-chain fatty acid transporter [K02106]
  BKK79_38290: short-chain fatty acid transporter [K02106]
  BKK79_02720: acetyl-CoA acetyltransferase [K00626; EC 2.3.1.9]
  BKK79_09700: acetyl-CoA acetyltransferase [K00626; EC 2.3.1.9]
  BKK79_19440: acetyl-CoA acetyltransferase [K00626; EC 2.3.1.9]
  BKK79_19480: acetyl-CoA acetyltransferase [K00626; EC 2.3.1.9]
  BKK79_24915: acetyl-CoA acetyltransferase [K00626; EC 2.3.1.9]
  BKK79_32465: acetyl-CoA acetyltransferase [K00626; EC 2.3.1.9]
  BKK79_35040: acetyl-CoA acetyltransferase [K00626; EC 2.3.1.9]
  BKK79_08970: two-component sensor histidine kinase [K10125; EC 2.7.13.3]
  BKK79_08965: sigma-54-dependent Fis family transcriptional regulator [K10126]
  BKK79_08975: C4-dicarboxylate transporter DctA [K11103]
  BKK79_11830: C4-dicarboxylate transporter DctA [K11103]
  BKK79_29105: dicarboxylate/amino acid:cation symporter [K11103]
  BKK79_13660: two-component sensor histidine kinase [K02668; EC 2.7.13.3]
  BKK79_13665: sigma-54-dependent Fis family transcriptional regulator [K02667]
  BKK79_08610: RNA polymerase factor sigma-54 [K03092]
  BKK79_07590: pilus assembly protein PilA [K02650]
  BKK79_26405: chemotaxis protein CheR [K00575; EC 2.1.1.80]
  BKK79_01055: chemotaxis protein CheB [K13924; EC 2.1.1.80, 3.1.1.61]
  BKK79_06220: chemotaxis protein [K13924; EC 2.1.1.80, 3.1.1.61]
  BKK79_20950: chemotaxis protein [K13924; EC 2.1.1.80, 3.1.1.61]
  BKK79_01745: chemotaxis protein [K03406]
  BKK79_03960: methyl-accepting chemotaxis protein [K03406]
  BKK79_10415: chemotaxis protein [K03406]
  BKK79_21930: methyl-accepting chemotaxis protein [K03406]
  BKK79_22695: histidine kinase [K03406]
  BKK79_24160: hypothetical protein [K03406]
  BKK79_24355: chemotaxis protein [K03406]
  BKK79_25025: chemotaxis protein [K03406]
  BKK79_26365: methyl-accepting chemotaxis protein [K03406]
  BKK79_30625: methyl-accepting chemotaxis protein [K03406]
  BKK79_30745: hypothetical protein [K03406]
  BKK79_31960: chemotaxis protein [K03406]
  BKK79_33435: methyl-accepting chemotaxis protein [K03406]
  BKK79_18590: chemotaxis protein [K05874]
  BKK79_24865: hypothetical protein [K05874]
  BKK79_02675: hypothetical protein [K03776]
  BKK79_26360: chemotaxis protein [K03776]
  BKK79_34610: hypothetical protein [K03776]
  BKK79_26355: chemotaxis protein CheW [K03408]
  BKK79_26400: chemotaxis protein CheW [K03408]
  BKK79_26395: chemotaxis protein CheA [K03407; EC 2.7.13.3]
  BKK79_26350: hypothetical protein [K03413]
  BKK79_26420: two-component system response regulator [K03413]
  BKK79_26415: chemotaxis response regulator protein-glutamate methylesterase [K03412; EC 3.1.1.61, 3.5.1.44]
  BKK79_29825: chemotaxis protein CheV [K03415]
  BKK79_06015: chemotaxis protein [K02660]
  BKK79_06020: chemotaxis protein CheW [K02659]
  BKK79_06010: hybrid sensor histidine kinase/response regulator [K06596]
  BKK79_06025: two-component system response regulator [K02658]
  BKK79_23015: chemotaxis protein CheW [K13486]
  BKK79_23005: methyl-accepting chemotaxis protein [K13487]
  BKK79_23010: chemotaxis protein CheW [K13488]
  BKK79_23020: chemotaxis protein CheR [K13489]
  BKK79_23025: hybrid sensor histidine kinase/response regulator [K13490]
  BKK79_23030: chemotaxis-specific protein-glutamate methylesterase CheB [K13491; EC 3.1.1.61]
  BKK79_23035: diguanylate cyclase response regulator [K11444; EC 2.7.7.65]
  BKK79_22205: two-component sensor histidine kinase [K10916; EC 2.7.13.3, 3.1.3.-]
  BKK79_03350: C4-dicarboxylate ABC transporter [K11688]
  BKK79_05925: signal peptidase [K11688]
  BKK79_06830: ABC transporter substrate-binding protein [K11688]
  BKK79_11300: ABC transporter substrate-binding protein [K11688]
  BKK79_03360: C4-dicarboxylate ABC transporter permease [K11689]
  BKK79_15200: sugar transporter [K11689]
  BKK79_03355: C4-dicarboxylate ABC transporter [K11690]
  BKK79_15195: C4-dicarboxylate ABC transporter [K11690]
  BKK79_06820: ABC transporter permease [K21393]
  BKK79_06480: two-component sensor histidine kinase [K17060; EC 2.7.13.3]
  BKK79_06485: Fis family transcriptional regulator [K17061]
  BKK79_08175: amino acid ABC transporter ATP-binding protein [K10004; EC 7.4.2.1]
  BKK79_08180: amino acid ABC transporter permease [K10002]
  BKK79_08185: amino acid ABC transporter permease [K10003]
  BKK79_05880: amino acid ABC transporter substrate-binding protein [K10001]
  BKK79_08190: amino acid ABC transporter substrate-binding protein [K10001]
  BKK79_08490: amino acid ABC transporter substrate-binding protein [K10001]
  BKK79_02570: L-asparaginase [K05597; EC 3.5.1.38]
  BKK79_09050: Crp/Fnr family transcriptional regulator [K10914]
  BKK79_24245: hypothetical protein [K10914]
  BKK79_26715: Crp/Fnr family transcriptional regulator [K10914]
  BKK79_27315: CarD family transcriptional regulator [K10914]
  BKK79_27740: Crp/Fnr family transcriptional regulator [K10914]
  BKK79_31775: Crp/Fnr family transcriptional regulator [K10914]
  BKK79_34660: Crp/Fnr family transcriptional regulator [K10914]
  BKK79_35045: glutaminase [K01425; EC 3.5.1.2]
  BKK79_09545: ATP-binding protein [K15011; EC 2.7.13.3]
  BKK79_09550: two-component system response regulator [K15012]
  BKK79_12775: ubiquinol-cytochrome c reductase iron-sulfur subunit [K00411; EC 7.1.1.8]
  BKK79_12780: cytochrome b [K00412]
  BKK79_12785: cytochrome c1 [K00413]
  BKK79_11940: cytochrome C [K08738]
  BKK79_30750: cytochrome c family protein [K08738]
  BKK79_34035: cytochrome C [K08738]
  BKK79_18470: cytochrome-c oxidase, cbb3-type subunit I [K00404; EC 7.1.1.9]
  BKK79_18475: cytochrome-c oxidase, cbb3-type subunit II [K00405]
  BKK79_18480: cytochrome oxidase [K00407]
  BKK79_18485: cytochrome-c oxidase, cbb3-type subunit III [K00406]
  BKK79_02370: cytochrome d terminal oxidase subunit 1 [K00425; EC 7.1.1.7]
  BKK79_22665: cytochrome ubiquinol oxidase subunit I [K00425; EC 7.1.1.7]
  BKK79_23590: cytochrome ubiquinol oxidase subunit I [K00425; EC 7.1.1.7]
  BKK79_23630: hypothetical protein [K00425; EC 7.1.1.7]
  BKK79_30980: hypothetical protein [K00425; EC 7.1.1.7]
  BKK79_33175: cytochrome d terminal oxidase subunit 1 [K00425; EC 7.1.1.7]
  BKK79_02365: cytochrome d ubiquinol oxidase subunit II [K00426; EC 7.1.1.7]
  BKK79_22670: cytochrome BD ubiquinol oxidase subunit II [K00426; EC 7.1.1.7]
  BKK79_23595: cytochrome d ubiquinol oxidase subunit II [K00426; EC 7.1.1.7]
  BKK79_23625: cytochrome d ubiquinol oxidase subunit II [K00426; EC 7.1.1.7]
  BKK79_30975: cytochrome d ubiquinol oxidase subunit II [K00426; EC 7.1.1.7]
  BKK79_33170: cytochrome d ubiquinol oxidase subunit II [K00426; EC 7.1.1.7]
  BKK79_02360: cyd operon protein YbgT [K00424; EC 7.1.1.7]
  BKK79_33165: cyd operon protein YbgT [K00424; EC 7.1.1.7]
  BKK79_01885: RND transporter [K12340]
  BKK79_15455: channel protein TolC [K12340]
  BKK79_24210: histidine kinase [K12340]
  BKK79_25100: type I secretion protein TolC [K12340]
  BKK79_14070: SAM-dependent methyltransferase [K19620]
  BKK79_14075: two-component sensor histidine kinase [K19621; EC 2.7.13.3]
  BKK79_14080: hybrid sensor histidine kinase/response regulator [K19622]
  BKK79_13940: LysR family transcriptional regulator [K19624]
  BKK79_02525: XpsR family transcriptional regulator [K19667]
  BKK79_06530: hypothetical protein [K01991]
  BKK79_06685: multidrug MFS transporter [K01991]
  BKK79_25430: multidrug MFS transporter [K01991]
  BKK79_37120: hypothetical protein [K01991]
  BKK79_04225: phosphotyrosine protein phosphatase [K25307; EC 3.1.3.48]
  BKK79_25425: protein tyrosine phosphatase [K25307; EC 3.1.3.48]
  BKK79_25400: tyrosine protein kinase [K16692; EC 2.7.10.3]
  BKK79_25420: tyrosine protein kinase [K16692; EC 2.7.10.3]
  BKK79_22300: RNA polymerase subunit sigma [K23514]
  BKK79_31860: RNA polymerase subunit sigma [K23514]
  BKK79_02260: hypothetical protein [K07165]
  BKK79_03770: iron dicitrate transport regulator FecR [K07165]
  BKK79_22305: hypothetical protein [K07165]
  BKK79_29190: hypothetical protein [K07165]
  BKK79_29215: hypothetical protein [K07165]
  BKK79_29235: hypothetical protein [K07165]
  BKK79_31070: hypothetical protein [K07165]
  BKK79_31865: histidine kinase [K07165]
  BKK79_34755: hybrid sensor histidine kinase/response regulator [K20975; EC 2.7.13.3]
  BKK79_28960: flagellar biosynthesis anti-sigma factor FlgM [K02398]
